Pathway: Metabolic pathways - Winogradskyella sp. J14-2 (part 6 of 6)
KEGG pathway wij01100
Organism: Winogradskyella sp. J14-2 (Prokaryotes > Bacteria > Bacteroidota > Winogradskyella)
Projected from a reference pathway through KEGG orthologs, so not all of it need apply to this organism.

Further reactions
* Links Enzyme N6-(lipoyl)lysine + 4-Methyl-2-oxopentanoate and [Dihydrolipoyllysine-residue (2-methylpropanoyl)transferase] S-(3-methylbutanoyl)dihydrolipoyllysine. 4-Methyl-2-oxopentanoate + Enzyme N6-(lipoyl)lysine <=> [Dihydrolipoyllysine-residue (2-methylpropanoyl)transferase] S-(3-methylbutanoyl)dihydrolipoyllysine + CO2 (R01702, EC 1.2.4.4). Catalysed by 2-oxoisovalerate dehydrogenase E1 component: BWZ20_01545, BWZ20_11525.
* L-Alanine <=> Pyruvate. L-Alanine + NAD+ + H2O <=> Pyruvate + Ammonia + NADH + H+ (R00396, EC 1.4.1.1). Catalysed by alanine dehydrogenase: BWZ20_01960, BWZ20_07405.
* L-Alanine <=> D-Alanine (R00401, EC 5.1.1.1). Catalysed by alanine racemase: BWZ20_08800.
* 4-Guanidinobutanamide <=> 4-Guanidinobutanoate. 4-Guanidinobutanamide + H2O <=> 4-Guanidinobutanoate + Ammonia (R03180, EC 3.5.1.4). Catalysed by amidase: BWZ20_04610.
* Indole <=> L-Tryptophan. L-Serine + Indole <=> L-Tryptophan + H2O (R00674, EC 4.2.1.20). Catalysed by tryptophan synthase alpha chain: BWZ20_05325; tryptophan synthase beta chain: BWZ20_05320.
* Pyridoxal phosphate <=> Pyridoxamine phosphate. Pyridoxamine phosphate + H2O + Oxygen <=> Pyridoxal phosphate + Ammonia + Hydrogen peroxide (R00277, EC 1.4.3.5). Catalysed by pyridoxamine 5'-phosphate oxidase: BWZ20_01285.
* 2-Dehydro-3-deoxy-D-gluconate <=> (4S)-4,6-Dihydroxy-2,5-dioxohexanoate. 2-Dehydro-3-deoxy-D-gluconate + NAD+ <=> (4S)-4,6-Dihydroxy-2,5-dioxohexanoate + NADH + H+ (R01542, EC 1.1.1.127). Catalysed by 2-dehydro-3-deoxy-D-gluconate 5-dehydrogenase: BWZ20_03490.
* Thymidine <=> dTMP. ATP + Thymidine <=> ADP + dTMP (R01567, EC 2.7.1.21). Catalysed by thymidine kinase: BWZ20_08795.
* dTTP <=> dTMP. dTTP + H2O <=> dTMP + Diphosphate (R11323, EC 3.6.1.-). Catalysed by nucleoside triphosphate pyrophosphatase: BWZ20_14640.
* Thymidine <=> dTMP. dTMP + H2O <=> Thymidine + Orthophosphate (R01569, EC 3.1.3.5). Catalysed by 5'-nucleotidase: BWZ20_03655; 5'/3'-nucleotidase: BWZ20_06505.
* 3-Hydroxypimeloyl-CoA <=> 3-Oxopimeloyl-CoA. 3-Hydroxypimeloyl-CoA + NAD+ <=> 3-Oxopimeloyl-CoA + NADH + H+ (R05305, EC 1.1.1.35). Catalysed by 3-hydroxyacyl-CoA dehydrogenase: BWZ20_13965.
* 3-Oxopimeloyl-CoA <=> Glutaryl-CoA. 3-Oxopimeloyl-CoA + CoA <=> Glutaryl-CoA + Acetyl-CoA (R05586, EC 2.3.1.16). Catalysed by acetyl-CoA acyltransferase: BWZ20_13955.
* Biotin <=> Biotinyl-5'-AMP. ATP + Biotin <=> Diphosphate + Biotinyl-5'-AMP (R01074, EC 6.3.4.15). Catalysed by BirA family transcriptional regulator, biotin operon repressor / biotin---[acetyl-CoA-carboxylase] ligase: BWZ20_12320.
* Biotinyl-5'-AMP <=> Holo-[carboxylase]. Biotinyl-5'-AMP + Apo-[carboxylase] <=> AMP + Holo-[carboxylase] (R05145, EC 6.3.4.15). Catalysed by BirA family transcriptional regulator, biotin operon repressor / biotin---[acetyl-CoA-carboxylase] ligase: BWZ20_12320.
* HCO3- <=> CO2. HCO3- + H+ <=> CO2 + H2O (R10092, EC 4.2.1.1). Catalysed by carbonic anhydrase: BWZ20_08165.
* ADP-glucose <=> alpha-Maltose 1-phosphate. ADP-glucose + D-Glucose 1-phosphate <=> ADP + alpha-Maltose 1-phosphate (R11530, EC 2.4.1.342). Catalysed by alpha-maltose-1-phosphate synthase: BWZ20_01130.
* alpha-Maltose 1-phosphate <=> Amylose. alpha-Maltose 1-phosphate + Amylose(n) <=> Orthophosphate + Amylose(n+2) (R09994, EC 2.4.99.16). Catalysed by starch synthase (maltosyl-transferring): BWZ20_01140.
* Starch <=> alpha-D-Glucose. Starch + H2O <=> D-Glucose + Starch (R01790, EC 3.2.1.3). Catalysed by glucan 1,4-alpha-glucosidase: BWZ20_06880.
* Starch <=> Dextrin. Starch <=> Dextrin + Maltose (R02112, EC 3.2.1.1). Catalysed by alpha-amylase: BWZ20_06885.
* Maltodextrin <=> Maltose. Maltodextrin + H2O <=> Maltose (R11262, EC 3.2.1.1). Catalysed by alpha-amylase: BWZ20_06885.
* Maltose <=> D-Glucose. Maltose + H2O <=> 2 D-Glucose (R00028, EC 3.2.1.20). Catalysed by alpha-glucosidase: BWZ20_01155.
* Maltose <=> D-Glucose. Maltose + Orthophosphate <=> D-Glucose + beta-D-Glucose 1-phosphate (R01555, EC 2.4.1.8). Catalysed by maltose phosphorylase: BWZ20_06915.
* Maltose <=> alpha-Maltose 1-phosphate. ATP + Maltose <=> ADP + alpha-Maltose 1-phosphate (R09945, EC 2.7.1.175). Catalysed by maltokinase: BWZ20_01145.
* 4a-Hydroxytetrahydrobiopterin <=> Dihydrobiopterin. 4a-Hydroxytetrahydrobiopterin <=> Dihydrobiopterin + H2O (R04734, EC 4.2.1.96). Catalysed by 4a-hydroxytetrahydrobiopterin dehydratase: BWZ20_01435.
* Tetrahydrobiopterin <=> 7,8-Dihydrobiopterin. Tetrahydrobiopterin + NADP+ <=> 7,8-Dihydrobiopterin + NADPH + H+ (R11765, EC 1.5.1.3). Catalysed by dihydrofolate reductase: BWZ20_11120.
* Naringenin <=> Naringenin 7-O-beta-D-glucoside. Naringenin 7-O-beta-D-glucoside + H2O <=> Naringenin + beta-D-Glucose (R13081, EC 3.2.1.21). Catalysed by beta-glucosidase: BWZ20_07965, BWZ20_14375, BWZ20_14380.
* (S)-4-Hydroxymandelonitrile <=> Dhurrin. Dhurrin + H2O <=> (S)-4-Hydroxymandelonitrile + beta-D-Glucose (R10035, EC 3.2.1.21). Catalysed by beta-glucosidase: BWZ20_07965, BWZ20_14375, BWZ20_14380.
* N-Acylsphingosine <=> Glucosylceramide. Glucosylceramide + H2O <=> D-Glucose + N-Acylsphingosine (R01498, EC 3.2.1.45). Catalysed by glucosylceramidase: BWZ20_11055.
* 5-Oxoproline <=> L-Glutamate. ATP + 5-Oxoproline + 2 H2O <=> ADP + Orthophosphate + L-Glutamate (R00251, EC 3.5.2.9). Catalysed by 5-oxoprolinase (ATP-hydrolysing) subunit A: BWZ20_03205.
* Propanoate <=> Propanoyl-CoA. ATP + Propanoate + CoA <=> AMP + Diphosphate + Propanoyl-CoA (R00925, EC 6.2.1.1, 6.2.1.17). Catalysed by acetyl-CoA synthetase: BWZ20_02405; propionyl-CoA synthetase: prpE (BWZ20_02410).
* D-Tagatose 6-phosphate <=> D-Tagatose 1,6-bisphosphate. D-Tagatose 6-phosphate + ATP <=> D-Tagatose 1,6-bisphosphate + ADP (R03236, EC 2.7.1.11). Catalysed by 6-phosphofructokinase 1: BWZ20_02830.
* D-Tagatose 6-phosphate <=> D-Tagatose 1,6-bisphosphate. CTP + D-Tagatose 6-phosphate <=> CDP + D-Tagatose 1,6-bisphosphate (R03237, EC 2.7.1.11). Catalysed by 6-phosphofructokinase 1: BWZ20_02830.
* D-Tagatose 6-phosphate <=> D-Tagatose 1,6-bisphosphate. UTP + D-Tagatose 6-phosphate <=> UDP + D-Tagatose 1,6-bisphosphate (R03238, EC 2.7.1.11). Catalysed by 6-phosphofructokinase 1: BWZ20_02830.
* D-Tagatose 6-phosphate <=> D-Tagatose 1,6-bisphosphate. ITP + D-Tagatose 6-phosphate <=> IDP + D-Tagatose 1,6-bisphosphate (R03239, EC 2.7.1.11). Catalysed by 6-phosphofructokinase 1: BWZ20_02830.
* 4-Aminobutyraldehyde <=> 4-Aminobutanoate. 4-Aminobutyraldehyde + NADP+ + H2O <=> 4-Aminobutanoate + NADPH + H+ (R01986, EC 1.2.1.3). Catalysed by aldehyde dehydrogenase (NAD+): BWZ20_10430.
* 4-Aminobutyraldehyde <=> 4-Aminobutanoate. 4-Aminobutyraldehyde + NAD+ + H2O <=> 4-Aminobutanoate + NADH + H+ (R02549, EC 1.2.1.3). Catalysed by aldehyde dehydrogenase (NAD+): BWZ20_10430.
* Putrescine <=> N-Acetylputrescine. Acetyl-CoA + Putrescine <=> CoA + N-Acetylputrescine (R01154, EC 2.3.1.57). Catalysed by diamine N-acetyltransferase: BWZ20_03765.
* L-Glutamate 5-semialdehyde <=> L-Glutamate. L-Glutamate 5-semialdehyde + NAD+ + H2O <=> L-Glutamate + NADH + H+ (R00245, EC 1.2.1.88). Catalysed by 1-pyrroline-5-carboxylate dehydrogenase: BWZ20_06110.
* 3'-Phosphoadenylyl sulfate <=> Adenylyl sulfate. 3'-Phosphoadenylyl sulfate + H2O <=> Adenylyl sulfate + Orthophosphate (R00508, EC 3.1.3.7). Catalysed by 3'(2'), 5'-bisphosphate nucleotidase: BWZ20_09240; bifunctional oligoribonuclease and PAP phosphatase NrnA: BWZ20_13285.
* Lactose <=> alpha-D-Glucose + D-Galactose. Lactose + H2O <=> alpha-D-Glucose + D-Galactose (R01678, EC 3.2.1.23). Catalysed by beta-galactosidase: BWZ20_14385.
* sn-Glycerol 3-phosphate <=> Glycerone phosphate. sn-Glycerol 3-phosphate + NAD+ <=> Glycerone phosphate + NADH + H+ (R00842, EC 1.1.1.94). Catalysed by glycerol-3-phosphate dehydrogenase (NAD(P)+): BWZ20_08135.
* sn-Glycerol 3-phosphate <=> Glycerone phosphate. sn-Glycerol 3-phosphate + NADP+ <=> Glycerone phosphate + NADPH + H+ (R00844, EC 1.1.1.94). Catalysed by glycerol-3-phosphate dehydrogenase (NAD(P)+): BWZ20_08135.
* 1,2-Diacyl-sn-glycerol <=> Phosphatidate. ATP + 1,2-Diacyl-sn-glycerol <=> ADP + Phosphatidate (R02240, EC 2.7.1.107). Catalysed by diacylglycerol kinase (ATP): BWZ20_14805.
* N-Acetyl-D-glucosamine 6-phosphate <=> N-Acetylmuramic acid 6-phosphate. (R)-Lactate + N-Acetyl-D-glucosamine 6-phosphate <=> N-Acetylmuramic acid 6-phosphate + H2O (R08555, EC 4.2.1.126). Catalysed by N-acetylmuramic acid 6-phosphate etherase: BWZ20_03830.
* 1-Aminocyclopropane-1-carboxylate <=> 2-Oxobutanoate. 1-Aminocyclopropane-1-carboxylate + H2O <=> 2-Oxobutanoate + Ammonia (R00997, EC 3.5.99.7). Catalysed by 1-aminocyclopropane-1-carboxylate deaminase: BWZ20_11560.
* Cardiolipin <=> Phosphatidylglycerol. 2 Phosphatidylglycerol <=> Cardiolipin + Glycerol (R07390, EC 2.7.8.-). Catalysed by cardiolipin synthase A/B: BWZ20_10930, BWZ20_14105.
* D-Glucose 6-phosphate <=> D-Fructose 6-phosphate (R00771, EC 5.3.1.9). Catalysed by glucose-6-phosphate isomerase: BWZ20_10315.
* Lactosylceramide <=> Glucosylceramide. Lactosylceramide + H2O <=> Glucosylceramide + D-Galactose (R03355, EC 3.2.1.23). Catalysed by beta-galactosidase: BWZ20_14385.
* Glutathione <=> Cys-Gly. Glutathione + H2O <=> Cys-Gly + L-Glutamate (R00494, EC 3.4.19.13). Catalysed by gamma-glutamyltranspeptidase / glutathione hydrolase: BWZ20_00820.
* Cys-Gly <=> Glycine + L-Cysteine. Cys-Gly + H2O <=> L-Cysteine + Glycine (R00899, EC 3.4.11.2, 3.4.13.-). Catalysed by aminopeptidase N: BWZ20_14855; dipeptidase D: BWZ20_13270.
* Glutathione <=> (5-L-Glutamyl)-L-amino acid. Glutathione + L-Amino acid <=> Cys-Gly + (5-L-Glutamyl)-L-amino acid (R01262, EC 2.3.2.2). Catalysed by gamma-glutamyltranspeptidase / glutathione hydrolase: BWZ20_00820.
* R-S-Glutathione <=> R-S-Cysteinylglycine. R-S-Glutathione + H2O <=> R-S-Cysteinylglycine + L-Glutamate (R03916, EC 2.3.2.2). Catalysed by gamma-glutamyltranspeptidase / glutathione hydrolase: BWZ20_00820.
* R-S-Cysteinylglycine <=> S-Substituted L-cysteine. R-S-Cysteinylglycine + H2O <=> S-Substituted L-cysteine + Glycine (R04951, EC 3.4.11.2, 3.4.13.-). Catalysed by aminopeptidase N: BWZ20_14855; dipeptidase D: BWZ20_13270.
* Glutathione disulfide <=> Glutathione. Hydrogen peroxide + 2 Glutathione <=> Glutathione disulfide + 2 H2O (R00274, EC 1.11.1.9). Catalysed by glutathione peroxidase: BWZ20_14510.
* Nitroalkane <=> Nitrite. Ethylnitronate + Oxygen + Reduced FMN <=> Acetaldehyde + Nitrite + FMN + H2O (R00025, EC 1.13.12.16). Catalysed by nitronate monooxygenase: BWZ20_03135.
* L-Asparagine <=> L-Aspartate. L-Asparagine + H2O <=> L-Aspartate + Ammonia (R00485, EC 3.5.1.1). Catalysed by L-asparaginase: BWZ20_07690; L-asparaginase / beta-aspartyl-peptidase: BWZ20_08265.
* Nitrile <=> Ammonia. Nitrile + 2 H2O <=> Carboxylate + Ammonia (R00540, EC 3.5.5.1). Catalysed by nitrilase: BWZ20_06825.
* L-Asparagine <=> L-Aspartate. ATP + L-Aspartate + L-Glutamine + H2O <=> AMP + Diphosphate + L-Asparagine + L-Glutamate (R00578, EC 6.3.5.4). Catalysed by asparagine synthase (glutamine-hydrolysing): BWZ20_02035, asnB (BWZ20_12490).
* ITP <=> IMP. ITP + H2O <=> IMP + Diphosphate (R00720, EC 3.6.1.66). Catalysed by XTP/dITP diphosphohydrolase: BWZ20_14240.
* ITP <=> IDP. ATP + IDP <=> ADP + ITP (R00722, EC 2.7.4.6). Catalysed by nucleoside-diphosphate kinase: BWZ20_13290.
* Dolichyl phosphate D-mannose <=> GDP-mannose + Dolichyl phosphate. GDP-mannose + Dolichyl phosphate <=> GDP + Dolichyl phosphate D-mannose (R01009, EC 2.4.1.83). Catalysed by dolichol-phosphate mannosyltransferase: BWZ20_07360.
* O-Acetyl-L-homoserine <=> L-Homocysteine. O-Acetyl-L-homoserine + Hydrogen sulfide <=> L-Homocysteine + Acetate (R01287, EC 2.5.1.49). Catalysed by O-acetylhomoserine (thiol)-lyase: BWZ20_11250.
* 2-Oxosuccinamate <=> Oxaloacetate. 2-Oxosuccinamate + H2O <=> Oxaloacetate + Ammonia (R00348, EC 3.5.1.3). Catalysed by omega-amidase: BWZ20_07590.
* Acyl-[acyl-carrier protein] <=> trans-2,3-Dehydroacyl-[acyl-carrier protein]. Acyl-[acyl-carrier protein] + NADP+ <=> trans-2,3-Dehydroacyl-[acyl-carrier protein] + NADPH + H+ (R01404, EC 1.3.1.10, 1.3.1.104). Catalysed by enoyl-[acyl-carrier protein] reductase I: BWZ20_03610; enoyl-[acyl-carrier protein] reductase III: BWZ20_08860.
* Cob(I)alamin <=> Cobamide coenzyme. ATP + Cob(I)alamin <=> Triphosphate + Cobamide coenzyme (R01492, EC 2.5.1.17). Catalysed by cob(I)alamin adenosyltransferase: BWZ20_04295.
* Deoxycytidine <=> dCMP. dCMP + H2O <=> Deoxycytidine + Orthophosphate (R01664, EC 3.1.3.5). Catalysed by 5'-nucleotidase: BWZ20_03655; 5'/3'-nucleotidase: BWZ20_06505.
* Deoxycytidine <=> dCMP. ATP + Deoxycytidine <=> ADP + dCMP (R01666, EC 2.7.1.74). Catalysed by deoxyadenosine/deoxycytidine kinase: BWZ20_11190.
* Pyridoxal <=> Pyridoxamine. Pyridoxamine + H2O + Oxygen <=> Pyridoxal + Ammonia + Hydrogen peroxide (R01710, EC 1.4.3.5). Catalysed by pyridoxamine 5'-phosphate oxidase: BWZ20_01285.
* Pyridoxal <=> Pyridoxine. Pyridoxine + Oxygen <=> Pyridoxal + Hydrogen peroxide (R01711, EC 1.4.3.5). Catalysed by pyridoxamine 5'-phosphate oxidase: BWZ20_01285.
* (R)-S-Lactoylglutathione <=> (R)-Lactate. (R)-S-Lactoylglutathione + H2O <=> Glutathione + (R)-Lactate (R01736, EC 3.1.2.6). Catalysed by hydroxyacylglutathione hydrolase: BWZ20_00865, BWZ20_12685.
* O-Acetyl-L-homoserine <=> L-Homocysteine. O-Acetyl-L-homoserine + Thiosulfate + Thioredoxin + H+ <=> L-Homocysteine + Sulfite + Thioredoxin disulfide + Acetate (R02026). Catalysed by O-acetylhomoserine (thiol)-lyase: BWZ20_11250.
* Imidazole-4-acetaldehyde <=> Imidazole-4-acetate. Imidazole-4-acetaldehyde + NAD+ + H2O <=> Imidazole-4-acetate + NADH + H+ (R04065, EC 1.2.1.3). Catalysed by aldehyde dehydrogenase (NAD+): BWZ20_10430.
* Nicotinamide-beta-riboside <=> Nicotinamide. Nicotinamide-beta-riboside + Orthophosphate <=> Nicotinamide + alpha-D-Ribose 1-phosphate (R02294, EC 2.4.2.1). Catalysed by purine-nucleoside phosphorylase: BWZ20_06680; purine-nucleoside phosphorylase: BWZ20_03460.
* Nicotinamide-beta-riboside <=> Nicotinamide D-ribonucleotide. Nicotinamide D-ribonucleotide + H2O <=> Nicotinamide-beta-riboside + Orthophosphate (R02323, EC 3.1.3.5). Catalysed by 5'-nucleotidase: BWZ20_03655; 5'/3'-nucleotidase: BWZ20_06505.
* Nicotinamide D-ribonucleotide <=> NAD+. ATP + Nicotinamide D-ribonucleotide <=> Diphosphate + NAD+ (R00137, EC 2.7.7.18). Catalysed by nicotinate-nucleotide adenylyltransferase: BWZ20_09985.
* Deoxycytidine <=> Deoxyuridine. Deoxycytidine + H2O <=> Deoxyuridine + Ammonia (R02485, EC 3.5.4.5). Catalysed by cytidine deaminase: BWZ20_11815.
* Deoxyuridine <=> dUMP. ATP + Deoxyuridine <=> ADP + dUMP (R02099, EC 2.7.1.21). Catalysed by thymidine kinase: BWZ20_08795.
* Deoxyuridine <=> dUMP. dUMP + H2O <=> Deoxyuridine + Orthophosphate (R02102, EC 3.1.3.5). Catalysed by 5'-nucleotidase: BWZ20_03655; 5'/3'-nucleotidase: BWZ20_06505.
* Deoxyuridine <=> Uracil. Deoxyuridine + Orthophosphate <=> Uracil + 2-Deoxy-D-ribose 1-phosphate (R02484, EC 2.4.2.3, 2.4.2.1). Catalysed by uridine phosphorylase: BWZ20_01525; purine-nucleoside phosphorylase: BWZ20_06680; purine-nucleoside phosphorylase: BWZ20_03460.
* beta-D-Fructose 6-phosphate <=> alpha-D-Glucose 6-phosphate. alpha-D-Glucose 6-phosphate <=> beta-D-Fructose 6-phosphate (R02740, EC 5.3.1.9). Catalysed by glucose-6-phosphate isomerase: BWZ20_10315.
* 2-Deoxy-D-ribose 5-phosphate <=> D-Glyceraldehyde 3-phosphate. 2-Deoxy-D-ribose 5-phosphate <=> D-Glyceraldehyde 3-phosphate + Acetaldehyde (R01066, EC 4.1.2.4). Catalysed by deoxyribose-phosphate aldolase: BWZ20_03455.
* 3-Oxoacyl-[acyl-carrier protein] <=> (3R)-3-Hydroxyacyl-[acyl-carrier protein]. (3R)-3-Hydroxyacyl-[acyl-carrier protein] + NADP+ <=> 3-Oxoacyl-[acyl-carrier protein] + NADPH + H+ (R02767, EC 1.1.1.100). Catalysed by 3-oxoacyl-[acyl-carrier protein] reductase: BWZ20_01905, BWZ20_05965, BWZ20_11835, BWZ20_11980, BWZ20_14515.
* (3R)-3-Hydroxyacyl-[acyl-carrier protein] <=> trans-2,3-Dehydroacyl-[acyl-carrier protein]. (3R)-3-Hydroxyacyl-[acyl-carrier protein] <=> trans-2,3-Dehydroacyl-[acyl-carrier protein] + H2O (R10208, EC 4.2.1.59). Catalysed by 3-hydroxyacyl-[acyl-carrier-protein] dehydratase: BWZ20_08855; UDP-3-O-[3-hydroxymyristoyl] N-acetylglucosamine deacetylase / 3-hydroxyacyl-[acyl-carrier-protein] dehydratase: BWZ20_01930.
* UDP-N-acetylmuramoyl-L-alanine <=> UDP-N-acetylmuramoyl-L-alanyl-D-glutamate. ATP + UDP-N-acetylmuramoyl-L-alanine + D-Glutamate <=> ADP + Orthophosphate + UDP-N-acetylmuramoyl-L-alanyl-D-glutamate (R02783, EC 6.3.2.9). Catalysed by UDP-N-acetylmuramoylalanine--D-glutamate ligase: BWZ20_06450.
* UDP-N-acetylmuramoyl-L-alanyl-gamma-D-glutamyl-L-lysine <=> UDPMurNAc(oyl-L-Ala-D-gamma-Glu-L-Lys-D-Ala-D-Ala). ATP + UDP-N-acetylmuramoyl-L-alanyl-gamma-D-glutamyl-L-lysine + D-Alanyl-D-alanine <=> ADP + Orthophosphate + UDPMurNAc(oyl-L-Ala-D-gamma-Glu-L-Lys-D-Ala-D-Ala) (R04573, EC 6.3.2.10). Catalysed by UDP-N-acetylmuramoyl-tripeptide--D-alanyl-D-alanine ligase: BWZ20_11795.
* UDPMurNAc(oyl-L-Ala-D-gamma-Glu-L-Lys-D-Ala-D-Ala) <=> MurAc(oyl-L-Ala-D-gamma-Glu-L-Lys-D-Ala-D-Ala)-diphospho-undecaprenol. UDPMurNAc(oyl-L-Ala-D-gamma-Glu-L-Lys-D-Ala-D-Ala) + di-trans,poly-cis-Undecaprenyl phosphate <=> UMP + MurAc(oyl-L-Ala-D-gamma-Glu-L-Lys-D-Ala-D-Ala)-diphospho-undecaprenol (R05629, EC 2.7.8.13). Catalysed by phospho-N-acetylmuramoyl-pentapeptide-transferase: BWZ20_06455.
* MurAc(oyl-L-Ala-D-gamma-Glu-L-Lys-D-Ala-D-Ala)-diphospho-undecaprenol <=> Undecaprenyl-diphospho-N-acetylmuramoyl-(N-acetylglucosamine)-L-alanyl-gamma-D-glutamyl-L-lysyl-D-alanyl-D-alanine. MurAc(oyl-L-Ala-D-gamma-Glu-L-Lys-D-Ala-D-Ala)-diphospho-undecaprenol + UDP-N-acetyl-alpha-D-glucosamine <=> Undecaprenyl-diphospho-N-acetylmuramoyl-(N-acetylglucosamine)-L-alanyl-gamma-D-glutamyl-L-lysyl-D-alanyl-D-alanine + UDP (R05662, EC 2.4.1.227). Catalysed by UDP-N-acetylglucosamine--N-acetylmuramyl-(pentapeptide) pyrophosphoryl-undecaprenol N-acetylglucosamine transferase: BWZ20_06440.
* XTP <=> Xanthosine 5'-phosphate. XTP + H2O <=> Xanthosine 5'-phosphate + Diphosphate (R02720, EC 3.6.1.66). Catalysed by XTP/dITP diphosphohydrolase: BWZ20_14240.
* Pantetheine <=> Pantetheine 4'-phosphate. ATP + Pantetheine <=> ADP + Pantetheine 4'-phosphate (R02971, EC 2.7.1.33). Catalysed by type III pantothenate kinase: BWZ20_06605.
* UDP-N-acetylmuramoyl-L-alanine <=> UDP-N-acetylmuramate. ATP + UDP-N-acetylmuramate + L-Alanine <=> ADP + Orthophosphate + UDP-N-acetylmuramoyl-L-alanine (R03193, EC 6.3.2.8). Catalysed by UDP-N-acetylmuramate--alanine ligase: BWZ20_06435.
* 4-Trimethylammoniobutanal <=> 4-Trimethylammoniobutanoate. 4-Trimethylammoniobutanal + NAD+ + H2O <=> 4-Trimethylammoniobutanoate + NADH + H+ (R03283, EC 1.2.1.3). Catalysed by aldehyde dehydrogenase (NAD+): BWZ20_10430.
* Vitamin K1 epoxide <=> Phylloquinol. Gla protein + Vitamin K1 epoxide + H2O <=> Gla protein precursor + Phylloquinol + CO2 + Oxygen (R05144, EC 4.1.1.90). Catalysed by vitamin K-dependent gamma-carboxylase: BWZ20_08030.
* 3'-AMP <=> Adenosine. 3'-AMP + H2O <=> Adenosine + Orthophosphate (R01562, EC 3.1.3.6). Catalysed by 5'/3'-nucleotidase: BWZ20_06505.
* 3'-UMP <=> Uridine. 3'-UMP + H2O <=> Uridine + Orthophosphate (R01877, EC 3.1.3.6). Catalysed by 5'/3'-nucleotidase: BWZ20_06505.
* Carbamate <=> Carbamoyl phosphate. ATP + Carbamate <=> ADP + Carbamoyl phosphate (R01395, EC 6.3.5.5). Catalysed by carbamoyl-phosphate synthase large subunit: BWZ20_02265, BWZ20_14120; carbamoyl-phosphate synthase small subunit: BWZ20_12270.
* D-Allose 6-phosphate <=> D-Allulose 6-phosphate (R09030, EC 5.3.1.6). Catalysed by ribose 5-phosphate isomerase B: BWZ20_09060.
* L-Selenocysteine <=> L-Alanine + Hydrogen selenide. L-Selenocysteine + Reduced acceptor <=> Hydrogen selenide + L-Alanine + Acceptor (R03599, EC 4.4.1.16). Catalysed by cysteine desulfurase / selenocysteine lyase: BWZ20_08525.
* Glutaminyl-tRNA <=> L-Glutamine. ATP + L-Glutamine + tRNA(Gln) <=> AMP + Diphosphate + Glutaminyl-tRNA (R03652, EC 6.1.1.18). Catalysed by glutaminyl-tRNA synthetase: BWZ20_09100.
* 3'-CMP <=> Cytidine. 3'-CMP + H2O <=> Cytidine + Orthophosphate (R02370, EC 3.1.3.6). Catalysed by 5'/3'-nucleotidase: BWZ20_06505.
* 5-Hydroxyindoleacetaldehyde <=> 5-Hydroxyindoleacetate. 5-Hydroxyindoleacetaldehyde + NAD+ + H2O <=> 5-Hydroxyindoleacetate + H+ + NADH (R04903, EC 1.2.1.3). Catalysed by aldehyde dehydrogenase (NAD+): BWZ20_10430.
* L-Selenocystathionine <=> Selenohomocysteine. L-Selenocystathionine + H2O <=> Selenohomocysteine + Ammonia + Pyruvate (R04941, EC 4.4.1.13). Catalysed by cysteine-S-conjugate beta-lyase: BWZ20_10025, BWZ20_14705.
* L-Selenomethionine <=> Methaneselenol. L-Selenomethionine + H2O <=> Methaneselenol + Ammonia + 2-Oxobutanoate (R04770, EC 4.4.1.11). Catalysed by methionine-gamma-lyase: BWZ20_03310.
* L-Selenomethionine <=> Selenomethionyl-tRNA(Met). ATP + L-Selenomethionine + tRNA(Met) <=> AMP + Diphosphate + Selenomethionyl-tRNA(Met) (R04773, EC 6.1.1.10). Catalysed by methionyl-tRNA synthetase: BWZ20_09965.
* Guanosine 3'-phosphate <=> Guanosine. Guanosine 3'-phosphate + H2O <=> Guanosine + Orthophosphate (R02148, EC 3.1.3.6). Catalysed by 5'/3'-nucleotidase: BWZ20_06505.
* trans-3-Chloroacrylic acid <=> trans-3-Chloroallyl aldehyde. trans-3-Chloroallyl aldehyde + H2O <=> trans-3-Chloroacrylic acid + 2 H+ (R05237, EC 1.2.1.3). Catalysed by aldehyde dehydrogenase (NAD+): BWZ20_10430.
* cis-3-Chloroacrylic acid <=> cis-3-Chloroallyl aldehyde. cis-3-Chloroallyl aldehyde + H2O <=> cis-3-Chloroacrylic acid + 2 H+ (R05238, EC 1.2.1.3). Catalysed by aldehyde dehydrogenase (NAD+): BWZ20_10430.
* Chloroacetic acid <=> Chloroacetaldehyde. Chloroacetaldehyde + NAD+ + H2O <=> Chloroacetic acid + NADH + H+ (R05286, EC 1.2.1.3). Catalysed by aldehyde dehydrogenase (NAD+): BWZ20_10430.
* L-Allothreonine <=> Glycine. L-Allothreonine <=> Glycine + Acetaldehyde (R06171, EC 4.1.2.48). Catalysed by threonine aldolase: BWZ20_02330.
* (6Z,9Z,12Z)-Octadecatrienoic acid <=> Linoleate. Linoleate + 2 Reduced ferredoxin + Oxygen + 2 H+ <=> (6Z,9Z,12Z)-Octadecatrienoic acid + 2 Oxidized ferredoxin + 2 H2O (R07063, EC 1.14.19.46). Catalysed by sn-1 linoleoyl-lipid 6-desaturase: BWZ20_06125.
* 2,3-Epoxymenaquinone <=> Menaquinol. 2,3-Epoxymenaquinone + Gla protein + H2O <=> Menaquinol + Gla protein precursor + CO2 + Oxygen (R09991, EC 4.1.1.90). Catalysed by vitamin K-dependent gamma-carboxylase: BWZ20_08030.
* Linamarin <=> Acetone cyanohydrin. Linamarin + H2O <=> Acetone cyanohydrin + beta-D-Glucose (R10040, EC 3.2.1.21). Catalysed by beta-glucosidase: BWZ20_07965, BWZ20_14375, BWZ20_14380.
* (S)-2-Aminobutanoate <=> 2-Oxobutanoate. (S)-2-Aminobutanoate + 2-Oxoglutarate <=> 2-Oxobutanoate + L-Glutamate (R10991, EC 2.6.1.42). Catalysed by branched-chain amino acid aminotransferase: BWZ20_03910, BWZ20_11520, BWZ20_12925.
* gamma-L-Glutamyl-L-2-aminobutyrate <=> Ophthalmate. ATP + gamma-L-Glutamyl-L-2-aminobutyrate + Glycine <=> ADP + Orthophosphate + Ophthalmate (R10994, EC 6.3.2.3). Catalysed by glutathione synthase: BWZ20_01475.
* H. pylori KDO2-lipid IVA <=> Stearoyl-KDO2-lipid IVA. Octadecanoyl-[acyl-carrier protein] + H. pylori KDO2-lipid IVA <=> Stearoyl-KDO2-lipid IVA + Acyl-carrier protein (R12193, EC 2.3.1.-). Catalysed by Kdo2-lipid IVA lauroyltransferase/acyltransferase: BWZ20_00840.
* Daidzin <=> Daidzein. Daidzin + H2O <=> Daidzein + beta-D-Glucose (R13051, EC 3.2.1.21). Catalysed by beta-glucosidase: BWZ20_07965, BWZ20_14375, BWZ20_14380.
* Acyl-[acyl-carrier protein] + Malonyl-[acyl-carrier protein] <=> 3-Oxoacyl-[acyl-carrier protein] + CO2 + Acyl-carrier protein (R02768, EC 2.3.1.179, 2.3.1.41). Catalysed by 3-oxoacyl-[acyl-carrier-protein] synthase I: BWZ20_08850; 3-oxoacyl-[acyl-carrier-protein] synthase II: BWZ20_08635.

Other genes on the map
* BWZ20_13850: cytochrome C oxidase subunit III [K00406]
* BWZ20_13855: cytochrome C oxidase subunit IV [K00407]
* BWZ20_09455: ATP synthase F0 subunit A [K02108]
* BWZ20_09465: ATP synthase F0 subunit B [K02109]
* BWZ20_09460: ATP synthase F0 subunit C [K02110]
* BWZ20_09475: F0F1 ATP synthase subunit alpha [K02111; EC 7.1.2.2, 7.2.2.1]
* BWZ20_10140: F0F1 ATP synthase subunit beta [K02112; EC 7.1.2.2, 7.2.2.1]
* BWZ20_09470: ATP synthase F1 subunit delta [K02113]
* BWZ20_10135: hypothetical protein [K02114]
* BWZ20_09480: ATP synthase F1 subunit gamma [K02115]
* BWZ20_10555: cytochrome c oxidase subunit I [K02274; EC 7.1.1.9]
* BWZ20_10550: cytochrome C oxidase subunit II [K02275; EC 7.1.1.9]
* BWZ20_10615: cytochrome oxidase subunit III [K02276; EC 7.1.1.9]
* BWZ20_10620: cytochrome oxidase subunit III [K02276; EC 7.1.1.9]
* BWZ20_13140: glycosyltransferase [K02843; EC 2.4.99.24]
* BWZ20_09330: hypothetical protein [K02847; EC 2.4.99.26]
* BWZ20_06465: penicillin-binding protein [K03587; EC 3.4.16.4]
* BWZ20_13655: FAD-dependent oxidoreductase [K03885; EC 1.6.5.9]
* BWZ20_09595: penicillin-binding protein [K05366; EC 2.4.99.28, 3.4.16.4]
* BWZ20_08305: penicillin-binding protein 1C [K05367; EC 2.4.99.28]
* BWZ20_12365: hypothetical protein [K05383]
* BWZ20_05755: penicillin-binding protein 2 [K05515; EC 3.4.16.4]
* BWZ20_14800: D-alanyl-D-alanine carboxypeptidase [K07260; EC 3.4.17.14]
* BWZ20_13860: cytochrome C oxidase Cbb3 [K15862; EC 7.1.1.9]
* BWZ20_04690: hypothetical protein [K21162]

Modules complete in this genome
* Lysine biosynthesis, DAP aminotransferase pathway, aspartate => lysine (M00527)
* Serine biosynthesis, glycerate-3P => serine (M00020)
* Tryptophan biosynthesis, chorismate => tryptophan (M00023)
* C10-C20 isoprenoid biosynthesis, bacteria (M00364)
* Histidine biosynthesis, PRPP => histidine (M00026)
* Methionine degradation (M00035)
* De novo purine biosynthesis, PRPP + glutamine => IMP (M00048)
* Adenine ribonucleotide biosynthesis, IMP => ADP,ATP (M00049)
* Guanine ribonucleotide biosynthesis, IMP => GDP,GTP (M00050)
* Pyrimidine ribonucleotide biosynthesis, UMP => UDP/UTP,CDP/CTP (M00052)
* Cytochrome c oxidase, cbb3-type (M00156)
* Deoxyribonucleotide biosynthesis, ADP/GDP/CDP/UDP => dATP/dGTP/dCTP/dUTP (M00053)
* beta-Oxidation, acyl-CoA synthesis (M00086)
* Polyamine biosynthesis, arginine => agmatine => putrescine => spermidine (M00133)
* CMP-KDO biosynthesis, ribulose-5P => CMP-KDO (M00063)
* Histidine degradation, histidine => N-formiminoglutamate => glutamate (M00045)
* Citrate cycle, first carbon oxidation, oxaloacetate => 2-oxoglutarate (M00010)
* Citrate cycle, second carbon oxidation, 2-oxoglutarate => oxaloacetate (M00011)
* Glyoxylate cycle (M00012)
* Glycolysis, core module involving three-carbon compounds (M00002)
* Gluconeogenesis, oxaloacetate => fructose-6P (M00003)
* PRPP biosynthesis, ribose-5P => PRPP (M00005)
* Pentose phosphate pathway, non-oxidative phase, fructose-6P => ribose-5P (M00007)
* Citrate cycle (TCA cycle, Krebs cycle) (M00009)
* Proline biosynthesis, glutamate => proline (M00015)
* Coenzyme A biosynthesis, pantothenate => CoA (M00120)
* Heme biosynthesis, plants and bacteria, glutamate => heme (M00121)
* Lycopene biosynthesis, geranylgeranyl-PP => lycopene (M00097)
* Cytochrome c oxidase, prokaryotes (M00155)
* Glycine cleavage system (M00621)
* F-type ATPase, prokaryotes and chloroplasts (M00157)
* Fatty acid biosynthesis, initiation (M00082)
* Fatty acid biosynthesis, elongation (M00083)
* CAM (Crassulacean acid metabolism), dark (M00168)
* Pyruvate oxidation, pyruvate => acetyl-CoA (M00307)
* Phosphatidylethanolamine (PE) biosynthesis, PA => PS => PE (M00093)
* dTDP-L-Rha biosynthesis, Glc-1P => dTDP-L-Rha (M00793)
* Glycogen biosynthesis, glucose-1P => glycogen/starch (M00854)
* Lipoic acid biosynthesis, plants and bacteria, octanoyl-ACP => dihydrolipoyl-E2/H (M00881)
* Proline degradation, proline => glutamate (M00970)
* Proline metabolism (M00972)
* UDP-GalNAcA biosynthesis, UDP-GlcNAc => UDP-GalNAcA (M01036)
* UDP-GlcA/GalA biosynthesis, UDP-Glc => UDP-GlcA => UDP-GalA (M00999)
* Zeaxanthin biosynthesis, lycopene => beta-carotene => zeaxanthin (M01045)
* GDP-Man biosynthesis, Fru-6P => GDP-Man (M01000)

Related pathways
* Glycolysis / Gluconeogenesis; Citrate cycle (TCA cycle); Pentose phosphate pathway; Pentose and glucuronate interconversions; Fructose and mannose metabolism; Galactose metabolism; Ascorbate and aldarate metabolism; Fatty acid biosynthesis; Fatty acid degradation; Ubiquinone and other terpenoid-quinone biosynthesis; Oxidative phosphorylation; Arginine biosynthesis; Purine metabolism; Pyrimidine metabolism; Alanine, aspartate and glutamate metabolism; Glycine, serine and threonine metabolism; Monobactam biosynthesis; Cysteine and methionine metabolism; Valine, leucine and isoleucine degradation; Valine, leucine and isoleucine biosynthesis; Lysine biosynthesis; Lysine degradation; Arginine and proline metabolism; Carbapenem biosynthesis; Histidine metabolism; Tyrosine metabolism; Phenylalanine metabolism; Benzoate degradation; Tryptophan metabolism; Phenylalanine, tyrosine and tryptophan biosynthesis; Novobiocin biosynthesis; beta-Alanine metabolism; Taurine and hypotaurine metabolism; Selenocompound metabolism; Cyanoamino acid metabolism; D-Amino acid metabolism; Glutathione metabolism; Starch and sucrose metabolism; Other glycan degradation; Amino sugar and nucleotide sugar metabolism; Streptomycin biosynthesis; Polyketide sugar unit biosynthesis; Acarbose and validamycin biosynthesis; Lipopolysaccharide biosynthesis; O-Antigen nucleotide sugar biosynthesis; O-Antigen repeat unit biosynthesis; Exopolysaccharide biosynthesis; Peptidoglycan biosynthesis; Teichoic acid biosynthesis; Glycerolipid metabolism; Glycerophospholipid metabolism; alpha-Linolenic acid metabolism; Sphingolipid metabolism; Pyruvate metabolism; Chloroalkane and chloroalkene degradation; Aminobenzoate degradation; Glyoxylate and dicarboxylate metabolism; Nitrotoluene degradation; Propanoate metabolism; Styrene degradation; Butanoate metabolism; One carbon pool by folate; Methane metabolism; Carbon fixation by Calvin cycle; Other carbon fixation pathways; Thiamine metabolism; Riboflavin metabolism; Vitamin B6 metabolism; Nicotinate and nicotinamide metabolism; Pantothenate and CoA biosynthesis; Biotin metabolism; Lipoic acid metabolism; Folate biosynthesis; Porphyrin metabolism; Terpenoid backbone biosynthesis; Carotenoid biosynthesis; Pinene, camphor and geraniol degradation; Nitrogen metabolism; Sulfur metabolism; Degradation of flavonoids; Biosynthesis of various plant secondary metabolites
